Purine synthesis in Pseudomonas monteilii NBRC 103158 = DSM 14164
Subsystem of AGORA 1.03 Pseudomonas monteilii NBRC 103158 = DSM 14164, a genome-scale metabolic model of Pseudomonas monteilii NBRC 103158 = DSM 14164. It holds 12 reactions and 12 genes.

1. adenylsuccinate lyase (ADSL1r), EC 4.3.2.2
   N6-(1,2-Dicarboxyethyl)-AMP ⇌ AMP + Fumarate  (cytosol)
   Genes: g.242449.CDS.2244 or g.242449.CDS.2244

2. adenylosuccinate lyase (ADSL2r), EC 4.3.2.2
   (S)-2-[5-Amino-1-(5-phospho-D-ribosyl)imidazole-4-carboxamido]succinate ⇌ 5-Amino-1-(5-Phospho-D-ribosyl)imidazole-4-carboxamide + Fumarate  (cytosol)
   Genes: g.242449.CDS.2244 or g.242449.CDS.2244

3. Phosphoribosylaminoimidazolecarboxamide Formyltransferase (AICART), EC 2.1.2.3
   10-Formyltetrahydrofolate + 5-Amino-1-(5-Phospho-D-ribosyl)imidazole-4-carboxamide ⇌ 5-Formamido-1-(5-phospho-D-ribosyl)imidazole-4-carboxamide + 5,6,7,8-Tetrahydrofolate  (cytosol)
   Genes: g.242449.CDS.65 and g.242449.CDS.65

4. IMP Cyclohydrolase (IMPC), EC 2.1.2.3, 3.5.4.10
   H2O + IMP ⇌ 5-Formamido-1-(5-phospho-D-ribosyl)imidazole-4-carboxamide  (cytosol)
   Genes: g.242449.CDS.65 and g.242449.CDS.65

5. Glutamine Phosphoribosyldiphosphate Amidotransferase (GLUPRT), EC 2.4.2.14
   L-glutamine + H2O + 5-Phospho-alpha-D-ribose 1-diphosphate → L-glutamate(1-) + Diphosphate + 5-Phospho-beta-D-ribosylamine  (cytosol)
   Genes: g.242449.CDS.3087 or g.242449.CDS.2022

6. phosphoribosylglycinamide synthetase (PRAGS)
   ATP + Glycine + 5-Phospho-beta-D-ribosylamine → ADP + N1-(5-Phospho-D-ribosyl)glycinamide + H+ + phosphate  (cytosol)
   Genes: g.242449.CDS.668

7. phosphoribosylglycinamide formyltransferase, irreversible (GARFTi)
   10-Formyltetrahydrofolate + N1-(5-Phospho-D-ribosyl)glycinamide → N2-Formyl-N1-(5-phospho-D-ribosyl)glycinamide + H+ + 5,6,7,8-Tetrahydrofolate  (cytosol)
   Genes: g.242449.CDS.1346 or g.242449.CDS.1346

8. Phosphoribosylformylglycinamidine Synthase (PRFGS), EC 6.3.5.3
   ATP + N2-Formyl-N1-(5-phospho-D-ribosyl)glycinamide + L-glutamine + H2O → ADP + 2-(Formamido)-N1-(5-phospho-D-ribosyl)acetamidine + L-glutamate(1-) + H+ + phosphate  (cytosol)
   Genes: g.242449.CDS.2504 and unknown gene and g.242449.CDS.2504

9. phosphoribosylaminoimidazole synthase (PRAIS), EC 6.3.3.1
   ATP + 2-(Formamido)-N1-(5-phospho-D-ribosyl)acetamidine → ADP + 5-amino-1-(5-phospho-D-ribosyl)imidazole + 2 H+ + phosphate  (cytosol)
   Genes: g.242449.CDS.1269 or g.242449.CDS.1269

10. Phosphoribosylaminoimidazole carboxylase (AIRC4)
   5-amino-1-(5-phospho-D-ribosyl)imidazole + ATP + Bicarbonate → 5-amino-1-(5-phospho-D-ribosyl)imidazole-4-carboxylate + ADP + H+ + phosphate  (cytosol)
   Genes: g.242449.CDS.2971 and g.242449.CDS.3644

11. phosphoribosylaminoimidazolesuccinocarboxamide synthase (PRASCSi), EC 6.3.2.6
   5-amino-1-(5-phospho-D-ribosyl)imidazole-4-carboxylate + L-aspartate(1-) + ATP → (S)-2-[5-Amino-1-(5-phospho-D-ribosyl)imidazole-4-carboxamido]succinate + ADP + H+ + phosphate  (cytosol)
   Genes: g.242449.CDS.1840 or g.242449.CDS.1269

12. GAR transformylase-T (GART), EC 2.1.2, 2.1.2.-
   ATP + Formate + N1-(5-Phospho-D-ribosyl)glycinamide → ADP + N2-Formyl-N1-(5-phospho-D-ribosyl)glycinamide + H+ + phosphate  (cytosol)
   Genes: g.242449.CDS.2474

Genes: g.242449.CDS.2244, g.242449.CDS.65, g.242449.CDS.2971, g.242449.CDS.3644, g.242449.CDS.1346, g.242449.CDS.2474, g.242449.CDS.3087, g.242449.CDS.2022, g.242449.CDS.668, g.242449.CDS.1269, g.242449.CDS.1840, g.242449.CDS.2504